Path2Models BMID000000140637: Nicotinate and nicotinamide metabolism
Organism: Flavobacterium johnsoniae (strain ATCC 17061 / DSM 2064 / UW101)
17 reactions and 21 genes.
The model assigns no subsystems; reactions are grouped by the KEGG pathway of their KEGG reaction, so a group may be only a fragment of its pathway. Arrows are two-way because the pipeline did not curate directions.

- H(+) + hydrogen peroxide + Iminoaspartate <-> dioxygen + L-aspartate(1-) in the intracellular. L-aspartate:oxygen oxidoreductase (EC 1.4.3.16), encoded by nadB [Fjoh_4056] or MetaCyc_GIXN_4121_MONOMER. KEGG R00481.
- H(+) + H(+) + Iminoaspartate + NADPH <-> L-aspartate(1-) + NADP(+) in the intracellular. L-aspartate:NADP+ oxidoreductase (deaminating) (EC 1.4.1.21), encoded by nadB [Fjoh_4056]. KEGG R07407.
- H(+) + H(+) + NADH(2-) + Iminoaspartate <-> L-aspartate(1-) + NAD(+) in the intracellular. L-aspartate:NAD+ oxidoreductase (deaminating) (EC 1.4.1.21), encoded by nadB [Fjoh_4056]. KEGG R07410.
- H(+) + diphosphate(3-) + AMP + NAD(+) <-> NH4(+) + ATP + deamido-NAD(2-) in the intracellular. deamido-NAD+:ammonia ligase (AMP-forming) (EC 6.3.1.5, 6.3.5.1), encoded by nadE [Fjoh_1792] or MetaCyc_GIXN_1829_MONOMER. KEGG R00189.
- H(+) + nicotinate beta-D-ribonucleotide + ATP <-> diphosphate(3-) + deamido-NAD(2-) in the intracellular. ATP:nicotinamide-nucleotide adenylyltransferase (EC 2.7.7.1, 2.7.7.18), encoded by nadD [Fjoh_0744] or MetaCyc_GIXN_765_MONOMER. KEGG R03005.
- H2O + ATP + deamido-NAD(2-) + L-glutamine zwitterion <-> H(+) + diphosphate(3-) + AMP + NAD(+) + L-glutamate in the intracellular. Deamido-NAD+:L-glutamine amido-ligase (AMP-forming) (EC 6.3.1.5, 6.3.5.1), encoded by nadE [Fjoh_1792]. KEGG R00257.
- H(+) + ATP + beta-nicotinamide D-ribonucleotide <-> diphosphate(3-) + NAD(+) in the intracellular. ATP:nicotinamide-nucleotide adenylyltransferase (EC 2.7.7.1, 2.7.7.18), encoded by nadD [Fjoh_0744]. KEGG R00137.
- H(+) + NADP(+) + ADP <-> ATP + NAD(+) in the intracellular. ATP:NAD+ 2'-phosphotransferase (EC 2.7.1.23), encoded by FJOH_RS08775 [Fjoh_1693] or MetaCyc_GIXN_1726_MONOMER. KEGG R00104.
- NADPH + NAD(+) <-> NADH(2-) + NADP(+) in the intracellular. NADPH:NAD+ oxidoreductase (EC 1.6.1.1, 1.6.1.2), encoded by FJOH_RS08775 [Fjoh_1693] or MetaCyc_GIXN_2975_MONOMER or MetaCyc_GIXN_4865_MONOMER. KEGG R00112.
- H2O + NADP(+) <-> NAD(+) + phosphate in the intracellular. NADP+ 2'-phosphohydrolase (EC 3.1.3.-), no gene assigned. KEGG R00118.
- H2O + NAD(+) <-> 2 H(+) + AMP + beta-nicotinamide D-ribonucleotide in the intracellular. NAD+ phosphohydrolase (EC 3.6.1.22, 3.6.1.9, 6.5.1.2), no gene assigned. KEGG R00103.
- H2O + beta-nicotinamide D-ribonucleotide <-> beta-nicotinamide D-riboside + phosphate in the intracellular. Nicotinamide ribonucleotide phosphohydrolase (EC 3.1.3.5), encoded by surE [Fjoh_1429] or FJOH_RS17965 [Fjoh_3473] or MetaCyc_GIXN_4938_MONOMER. KEGG R02323.
- H(+) + nicotinamide + 5-phosphoribosyl diphosphate <-> diphosphate(3-) + beta-nicotinamide D-ribonucleotide in the intracellular. nicotinamide-D-ribonucleotide:diphosphate phospho-alpha-D-ribosyltransferase (EC 2.4.2.12), encoded by FJOH_RS03900 [Fjoh_0745] or MetaCyc_GIXN_766_MONOMER. KEGG R01271.
- 2 H(+) + 5-phosphoribosyl diphosphate + quinolinate(2-) <-> diphosphate(3-) + CO(2) + nicotinate beta-D-ribonucleotide in the intracellular. Nicotinate-nucleotide:pyrophosphate phosphoribosyltransferase (carboxylating) (EC 2.4.2.19), encoded by nadC [Fjoh_3488] or MetaCyc_GIXN_3554_MONOMER. KEGG R03348.
- nicotinate beta-D-ribonucleotide + H2O <-> beta-D-ribosylnicotinate + phosphate in the intracellular. Nicotinate D-ribonucleotide phosphohydrolase (EC 3.1.3.5), encoded by surE [Fjoh_1429] or FJOH_RS17965 [Fjoh_3473]. KEGG R03346.
- H(+) + nicotinate + 5-phosphoribosyl diphosphate <-> diphosphate(3-) + nicotinate beta-D-ribonucleotide in the intracellular. Nicotinate D-ribonucleotide:diphosphate phosphoribosyltransferase (EC 2.4.2.11), encoded by pncB [Fjoh_2472] or MetaCyc_GIXN_2529_MONOMER. KEGG R01724.
- Iminoaspartate + glycerone phosphate <-> 2 H2O + quinolinate(2-) + phosphate in the intracellular. glycerone phosphate:iminosuccinate alkyltransferase (cyclizing) (EC 2.5.1.72), encoded by nadA [Fjoh_4055] or MetaCyc_GIXN_4120_MONOMER. KEGG R04292.

Genes: nadB, MetaCyc_GIXN_4121_MONOMER, nadA, MetaCyc_GIXN_4120_MONOMER, nadC, MetaCyc_GIXN_3554_MONOMER, surE, FJOH_RS17965, nadD, MetaCyc_GIXN_765_MONOMER, nadE, MetaCyc_GIXN_1829_MONOMER, pncB, MetaCyc_GIXN_2529_MONOMER, MetaCyc_GIXN_4938_MONOMER, FJOH_RS03900, MetaCyc_GIXN_766_MONOMER, FJOH_RS08775, MetaCyc_GIXN_1726_MONOMER, MetaCyc_GIXN_2975_MONOMER, MetaCyc_GIXN_4865_MONOMER